One subsystem of a_aceti (swaldherr/dfba-microbedesign-leuven2023), a genome-scale metabolic model of Acetobacter aceti: 8 reactions and 10 genes.
The model file names no subsystems; reactions are grouped by the subsystem or pathway that their identifiers have in BiGG, VMH, KEGG or MetaCyc, so a group may be only a fragment of its pathway.

1. (2S,3S)-3-hydroxy-2-methylbutanoyl-CoA:NAD+ oxidoreductase, EC 1.1.1.178, 1.1.1.35
   NAD + 2-methyl-3-hydroxy-butyryl-CoA <-> NADH + H+ + 2-Methylacetoacetyl-CoA  (cytosol)
   Genes: fig|435.5.peg.515 or A0U92_02205

2. L-Isoleucine:2-oxoglutarate aminotransferase, EC 2.6.1.42
   2-Oxoglutarate + L-Isoleucine <-> L-Glutamate + 3MOP  (cytosol)
   Genes: fig|435.5.peg.1953 or A0U92_08540

3. L-Valine:2-oxoglutarate aminotransferase, EC 2.6.1.42, 2.6.1.6
   2-Oxoglutarate + L-Valine <-> L-Glutamate + 3-Methyl-2-oxobutanoate  (cytosol)
   Genes: fig|435.5.peg.1953 or A0U92_08540

4. L-Leucine:2-oxoglutarate aminotransferase, EC 2.6.1.42, 2.6.1.6, 2.6.1.67
   2-Oxoglutarate + L-Leucine <-> L-Glutamate + 4MOP  (cytosol)
   Genes: fig|435.5.peg.1953 or A0U92_08540

5. (S)-3-Hydroxyisobutyryl-CoA hydro-lyase, EC 4.2.1.17
   H2O + Methacrylyl-CoA <-> (S)-3-Hydroxyisobutyryl-CoA  (cytosol)
   Genes: fig|435.5.peg.3446 or A0U92_15175

6. (S)-3-Hydroxyisobutyryl-CoA hydrolase, EC 3.1.2.4
   H2O + (S)-3-Hydroxyisobutyryl-CoA -> CoA + H+ + 3-Hydroxyisobutyrate  (cytosol)
   Genes: fig|435.5.peg.1405 or A0U92_06090

7. (2S,3S)-3-Hydroxy-2-methylbutanoyl-CoA hydro-liase, EC 4.2.1.17
   2-methyl-3-hydroxy-butyryl-CoA <-> H2O + Tiglyl-CoA  (cytosol)
   Genes: fig|435.5.peg.3446 or A0U92_15175

8. L-Alanine:3-oxopropanoate aminotransferase, EC 2.6.1.18
   L-Alanine + 3-Oxo-2-methylpropanoate <-> Pyruvate + L-3-Amino-isobutyrate  (cytosol)
   Genes: fig|435.5.peg.378 or A0U92_01640

Genes: fig|435.5.peg.1405, A0U92_06090, fig|435.5.peg.515, A0U92_02205, fig|435.5.peg.1953, A0U92_08540, fig|435.5.peg.3446, A0U92_15175, fig|435.5.peg.378, A0U92_01640

Subsystem: Valine, leucine and isoleucine degradation